Caprolactam degradation in Bordetella pertussis
Subsystem of 520.1019 (emmamglass/ProbioticsAndWomensHealth), a genome-scale metabolic model of Bordetella pertussis. It holds 3 reactions and 12 genes.
The model file names no subsystems; reactions are grouped by the subsystem or pathway that their identifiers have in BiGG, VMH, KEGG or MetaCyc, so a group may be only a fragment of its pathway.
Identifiers like non:NOS3756_20200 are KEGG genes, often of other species, which seem to stand in for this genome's matching genes.

- N-Cyclohexylformamide + H+ <=> Cyclohexyl isocyanide + H2O in the cytosol. N-cyclohexylformamide hydro-lyase (EC 4.2.1.103), encoded by non:NOS3756_20200 or phh:AFB00_24630 or celh:GXP71_07850 or mlg:CWB41_14540 or afi:Acife_1491.
- 2-Oxepanone + H2O => 6-Hydroxyhexanoate + H+ in the cytosol. epsilon-Caprolactone lactonohydrolase (EC 3.1.1.-, 3.1.1.17), encoded by bper:BN118_1709 or aab:A4R43_22535 or lmoi:VV02_16325 or bpc:BPTD_0142 or lmoi:VV02_08280 or kphy:AOZ06_24390.
- FADH2 + 5-Carboxy-2-pentenoyl-CoA => Adipyl-CoA + FAD in the cytosol. dicarboxylate acyl-coa dehydrogenase (c6:0) (EC 1.3.99.-), encoded by bpe:BP3308.